One subsystem of P3_E10 (Mvgnu/glyclact), a genome-scale metabolic model of an organism or community that the file does not name: 3 reactions and 2 genes.
The model file names no subsystems; reactions are grouped by the subsystem or pathway that their identifiers have in BiGG, VMH, KEGG or MetaCyc, so a group may be only a fragment of its pathway.

- 6 Aminopenicillanic acid [extracellular space] <-> 6 Aminopenicillanic acid [periplasm]. 6 aminopenicillanic acid transport via outer membrane porin, encoded by CIOKGNMK_01804 or CIOKGNMK_02784. MetaNetX MNXR95094.
- H2O + Penicillin G C16H18N2O4S <-> 6 Aminopenicillanic acid + Phenylacetic acid in the periplasm. Penicillin Amidase (EC 3.5.1.11), no gene assigned. KEGG R04103; MetaNetX MNXR102481.
- Penicillin G C16H18N2O4S [extracellular space] <-> Penicillin G C16H18N2O4S [periplasm]. Penicillin transport via outer membrane porin, encoded by CIOKGNMK_01804 or CIOKGNMK_02784. MetaNetX MNXR102484.

Genes: CIOKGNMK_01804, CIOKGNMK_02784

Subsystem: penicillin breakdown